One subsystem of Mergem of iABA974 (mergem v1.1.0) (AzizBenA/iABA974_SoF1_GEM), a genome-scale metabolic model of an organism or community that the file does not name: 7 reactions and 7 genes.
The model file names no subsystems; reactions are grouped by the subsystem or pathway that their identifiers have in BiGG, VMH, KEGG or MetaCyc, so a group may be only a fragment of its pathway.

1. Acyl-CoA dehydrogenase (butanoyl-CoA), EC 1.3.1.44, 1.3.1.9, 1.3.99.2
   Crotonoyl-CoA + H+ + NADH → Butanoyl-CoA + NAD+  (cytosol)
   Genes: AAFOLC_10690

2. Acyl-CoA dehydrogenase (hexanoyl-CoA), EC 1.3.1.44
   H+ + Trans-Hex-2-enoyl-CoA + NADH ⇌ Hexanoyl-CoA (n-C6:0CoA) + NAD+  (cytosol)
   Genes: AAFOLC_10690

3. Acyl-CoA dehydrogenase (octanoyl-CoA), EC 1.3.99.3
   NAD+ + Octanoyl-CoA (n-C8:0CoA) ⇌ H+ + NADH + Trans-Oct-2-enoyl-CoA  (cytosol)
   Genes: AAFOLC_10690

4. Fatty acid  CoA ligase  tetradecanoate, EC 6.2.1.3
   ATP + CoA + Tetradecanoate (n-C14:0) → AMP + Diphosphate + Tetradecanoyl-CoA (n-C14:0CoA)  (cytosol)
   Genes: AAFOLC_04705 or AAFOLC_17045 or AAFOLC_19785

5. Acyl-CoA dehydrogenase (tetradecanoyl-CoA), EC 1.3.99.3
   NAD+ + Tetradecanoyl-CoA (n-C14:0CoA) ⇌ H+ + NADH + Trans-Tetradec-2-enoyl-CoA  (cytosol)
   Genes: AAFOLC_10690

6. HBCH
   (S)-3-Hydroxybutanoyl-CoA + 4 H+ → Crotonyl-CoA + H2O  (cytosol)
   Genes: AAFOLC_14765 or AAFOLC_17620

7. R hydroxy acyl CoA thioesterase  C40
   (R)-3-Hydroxybutyryl-CoA + H2O → (R)-3-Hydroxybutanoate + CoA + H+  (cytosol)
   Genes: AAFOLC_00890

Genes: AAFOLC_10690, AAFOLC_04705, AAFOLC_17045, AAFOLC_19785, AAFOLC_14765, AAFOLC_17620, AAFOLC_00890

Subsystem: Fatty Acid Degradation